One subsystem of C_acetobutylicum (DriesClose/Validation-PaRMMoSaHN), a genome-scale metabolic model of an organism or community that the file does not name: 39 reactions and 15 genes.

reaction | equation | compartment | EC | gene rule | PMID
2-phospho-D-glycerate hydro-lyase (phosphoenolpyruvate-forming) | 2-Phospho-D-glycerate <-> H2O + Phosphoenolpyruvate | cytosol | 4.2.1.11 | BCPNCO_03815 | -
ATP:pyruvate 2-O-phosphotransferase | H+ + ADP + Phosphoenolpyruvate -> Pyruvate + ATP | cytosol | 2.7.1.40 | BCPNCO_02830 or BCPNCO_05470 | -
ATP:pyruvate,water phosphotransferase | H2O + Pyruvate + ATP -> Phosphate + 3 H+ + AMP + Phosphoenolpyruvate | cytosol | 2.7.9.2 | - | -
GTP:pyruvate 2-O-phosphotransferase | H+ + Phosphoenolpyruvate + GDP -> Pyruvate + GTP | cytosol | 2.7.1.40 | BCPNCO_02830 or BCPNCO_05470 | -
CTP:pyruvate 2-O-phosphotransferase | H+ + Phosphoenolpyruvate + CDP -> Pyruvate + CTP | cytosol | 2.7.1.40 | BCPNCO_02830 or BCPNCO_05470 | -
CTP:D-fructose-6-phosphate 1-phosphotransferase | CTP + D-fructose-6-phosphate -> H+ + CDP + D-fructose-1,6-bisphosphate | cytosol | 2.7.1.11 | BCPNCO_02825 | -
D-Fructose-1,6-bisphosphate 1-phosphohydrolase | H2O + D-fructose-1,6-bisphosphate -> Phosphate + D-fructose-6-phosphate | cytosol | 3.1.3.11 | BCPNCO_05745 | -
ATP:D-fructose-6-phosphate 1-phosphotransferase | ATP + D-fructose-6-phosphate -> H+ + ADP + D-fructose-1,6-bisphosphate | cytosol | 2.7.1.11 | BCPNCO_02825 | -
D-fructose-1,6-bisphosphate D-glyceraldehyde-3-phosphate-lyase (glycerone-phosphate-forming) | D-fructose-1,6-bisphosphate <-> Glycerone-phosphate + Glyceraldehyde3-phosphate | cytosol | 4.1.2.13, 4.1.2.7 | BCPNCO_04390 or BCPNCO_15090 or BCPNCO_19440 | -
D-glyceraldehyde-3-phosphate aldose-ketose-isomerase | Glyceraldehyde3-phosphate <-> Glycerone-phosphate | cytosol | 5.3.1.1 | BCPNCO_03805 | -
Sedoheptulose 1,7-bisphosphate D-glyceraldehyde-3-phosphate-lyase | Sedoheptulose 1,7-bisphosphate <-> Glycerone-phosphate + D-Erythrose4-phosphate | cytosol | 4.1.2.13, 4.1.2.7 | BCPNCO_04390 or BCPNCO_15090 or BCPNCO_19440 | -
D-Fructose 1-phosphate D-glyceraldehyde-3-phosphate-lyase | D-fructose-1-phosphate <-> Glycerone-phosphate + D-Glyceraldehyde | cytosol | 4.1.2.13, 4.1.2.7 | BCPNCO_04390 or BCPNCO_15090 or BCPNCO_19440 | -
beta-D-fructose-1,6-bisphosphate D-glyceraldehyde-3-phosphate-lyase (glycerone-phosphate-forming) | 1,6-di-O-phosphonato-beta-D-fructofuranose <-> Glycerone-phosphate + Glyceraldehyde3-phosphate | cytosol | 4.1.2.13, 4.1.2.7 | BCPNCO_04390 or BCPNCO_15090 or BCPNCO_19440 | -
D-Glyceraldehyde-3-phosphate:NAD+ oxidoreductase(phosphorylating) | Phosphate + NAD + Glyceraldehyde3-phosphate <-> H+ + NADH + 1,3-Bisphospho-D-glycerate | cytosol | 1.2.1.12 | BCPNCO_03795 | -
ATP:3-phospho-D-glycerate 1-phosphotransferase | 3-Phosphoglycerate + ATP <-> ADP + 1,3-Bisphospho-D-glycerate | cytosol | 2.7.2.3 | BCPNCO_03800 | -
UTP:D-fructose-6-phosphate 1-phosphotransferase | UTP + D-fructose-6-phosphate -> H+ + UDP + D-fructose-1,6-bisphosphate | cytosol | 2.7.1.11 | BCPNCO_02825 | -
ITP:D-fructose-6-phosphate 1-phosphotransferase | ITP + D-fructose-6-phosphate -> H+ + IDP + D-fructose-1,6-bisphosphate | cytosol | 2.7.1.11 | BCPNCO_02825 | -
ITP:pyruvate 2-O-phosphotransferase | H+ + Phosphoenolpyruvate + IDP -> Pyruvate + ITP | cytosol | 2.7.1.40 | BCPNCO_02830 or BCPNCO_05470 | -
ITP:Sedoheptulose 7-phosphate 1-phosphotransferase | ITP + Sedoheptulose7-phosphate -> H+ + IDP + Sedoheptulose 1,7-bisphosphate | cytosol | 2.7.1.11 | BCPNCO_02825 | -
ITP:D-Tagatose 6-phosphate 1-phosphotransferase | ITP + D-Tagatose 6-phosphate -> H+ + IDP + D-Tagatose 1,6-biphosphate | cytosol | 2.7.1.11 | BCPNCO_02825 | -
ITP:D-fructose-6-phosphate 1-phosphotransferase | ITP + 6-O-phosphonato-beta-D-fructofuranose -> H+ + IDP + 1,6-di-O-phosphonato-beta-D-fructofuranose | cytosol | 2.7.1.11 | BCPNCO_02825 | -
beta-D-Fructose 1,6-bisphosphate 1-phosphohydrolase | H2O + 1,6-di-O-phosphonato-beta-D-fructofuranose -> Phosphate + 6-O-phosphonato-beta-D-fructofuranose | cytosol | 3.1.3.11 | BCPNCO_05745 | -
CTP:D-fructose-6-phosphate 1-phosphotransferase | CTP + 6-O-phosphonato-beta-D-fructofuranose -> H+ + CDP + 1,6-di-O-phosphonato-beta-D-fructofuranose | cytosol | 2.7.1.11 | BCPNCO_02825 | -
Fructose-bisphosphatase | H2O + 1,6-di-O-phosphonato-beta-D-fructofuranose -> Phosphate + D-fructose-6-phosphate | cytosol | 3.1.3.11 | BCPNCO_05745 | -
UTP:D-fructose-6-phosphate 1-phosphotransferase | UTP + 6-O-phosphonato-beta-D-fructofuranose -> H+ + UDP + 1,6-di-O-phosphonato-beta-D-fructofuranose | cytosol | 2.7.1.11 | BCPNCO_02825 | -
ATP:D-fructose-6-phosphate 1-phosphotransferase | ATP + 6-O-phosphonato-beta-D-fructofuranose -> H+ + ADP + 1,6-di-O-phosphonato-beta-D-fructofuranose | cytosol | 2.7.1.11 | BCPNCO_02825 | -
CTP:Sedoheptulose 7-phosphate 1-phosphotransferase | CTP + Sedoheptulose7-phosphate -> H+ + CDP + Sedoheptulose 1,7-bisphosphate | cytosol | 2.7.1.11 | BCPNCO_02825 | -
CTP:D-Tagatose 6-phosphate 1-phosphotransferase | CTP + D-Tagatose 6-phosphate -> H+ + CDP + D-Tagatose 1,6-biphosphate | cytosol | 2.7.1.11 | BCPNCO_02825 | -
UTP:pyruvate 2-O-phosphotransferase | H+ + UDP + Phosphoenolpyruvate -> Pyruvate + UTP | cytosol | 2.7.1.40 | BCPNCO_02830 or BCPNCO_05470 | -
UTP:Sedoheptulose 7-phosphate 1-phosphotransferase | UTP + Sedoheptulose7-phosphate -> H+ + UDP + Sedoheptulose 1,7-bisphosphate | cytosol | 2.7.1.11 | BCPNCO_02825 | -
UTP:D-Tagatose 6-phosphate 1-phosphotransferase | UTP + D-Tagatose 6-phosphate -> H+ + UDP + D-Tagatose 1,6-biphosphate | cytosol | 2.7.1.11 | BCPNCO_02825 | -
dATP:pyruvate 2-O-phosphotransferase | H+ + Phosphoenolpyruvate + dADP -> Pyruvate + dATP | cytosol | 2.7.1.40 | BCPNCO_02830 or BCPNCO_05470 | -
dGTP:pyruvate 2-O-phosphotransferase | H+ + Phosphoenolpyruvate + dGDP -> Pyruvate + dGTP | cytosol | 2.7.1.40 | BCPNCO_02830 or BCPNCO_05470 | -
NTP:pyruvate O2-phosphotransferase | H+ + Phosphoenolpyruvate + NDP -> Pyruvate + NTP | cytosol | 2.7.1.40 | BCPNCO_02830 or BCPNCO_05470 | -
2,3-bisphospho-D-glycerate 2-phosphohydrolase | H2O + DPG -> Phosphate + 2 H+ + 3-Phosphoglycerate | cytosol | 5.4.2.11, 3.1.3.13 | BCPNCO_14045 | -
2-Phospho-D-glycerate 2,3-phosphomutase | 2-Phospho-D-glycerate <-> 3-Phosphoglycerate | cytosol | 5.4.2.12 | BCPNCO_03810 or BCPNCO_14045 | -
ATP:Sedoheptulose 7-phosphate 1-phosphotransferase | ATP + Sedoheptulose7-phosphate -> H+ + ADP + Sedoheptulose 1,7-bisphosphate | cytosol | 2.7.1.11 | BCPNCO_02825 | -
ATP:D-tagatose-6-phosphate 1-phosphotransferase | ATP + D-Tagatose 6-phosphate -> H+ + ADP + D-Tagatose 1,6-biphosphate | cytosol | 2.7.1.11 | BCPNCO_01315 or BCPNCO_02825 or BCPNCO_15085 | -
3-Phospho-D-erythronate hydro-lyase | 3-Phospho-D-erythronate <-> H2O + Phosphoenol-4-deoxy-3-tetrulosonate | cytosol | 4.2.1.11 | BCPNCO_03815 | -

Subsystem: glycolysis II (from fructose 6-phosphate)